bin38_SPAdes_re-assembly_contigs.fa_assembly.RAST.mdl (vicru93/Community-scale-metabolic-modelling-in-AD): Glyoxylate and dicarboxylate metabolism
Organism: an organism or community that the file does not name
4 reactions and 7 genes.
The model file names no subsystems; reactions are grouped by the subsystem or pathway that their identifiers have in BiGG, VMH, KEGG or MetaCyc, so a group may be only a fragment of its pathway.

reaction | equation | compartment | EC | gene rule | PMID
rxn01280_c0: (R)-Glycerate:NAD+ oxidoreductase | NAD + Glycerate <=> NADH + H+ + Tartronate semialdehyde | cytosol | 1.1.1.60 | bin38_SPAdes_re-assembly_contigs.fa_assembly.RAST.CDS.74 and bin38_SPAdes_re-assembly_contigs.fa_assembly.RAST.CDS.74_mRNA | -
rxn01281_c0: (R)-Glycerate:NADP+ oxidoreductase | NADP + Glycerate <=> NADPH + H+ + Tartronate semialdehyde | cytosol | 1.1.1.60 | bin38_SPAdes_re-assembly_contigs.fa_assembly.RAST.CDS.74 and bin38_SPAdes_re-assembly_contigs.fa_assembly.RAST.CDS.74_mRNA | -
rxn00328_c0: 4-hydroxy-2-oxoglutarate glyoxylate-lyase (pyruvate-forming) | 4-Hydroxy-2-oxoglutarate <=> Pyruvate + Glyoxalate | cytosol | 4.1.3.42, 4.1.3.16 | bin38_SPAdes_re-assembly_contigs.fa_assembly.RAST.CDS.1449 | -
rxn00980_c0: 2-Phosphoglycolate phosphohydrolase | H2O + 2-Phosphoglycolate => Phosphate + Glycolate | cytosol | 3.1.3.18 | bin38_SPAdes_re-assembly_contigs.fa_assembly.RAST.CDS.991_mRNA and bin38_SPAdes_re-assembly_contigs.fa_assembly.RAST.CDS.2383_mRNA and bin38_SPAdes_re-assembly_contigs.fa_assembly.RAST.CDS.991 and bin38_SPAdes_re-assembly_contigs.fa_assembly.RAST.CDS.2383 | -